AGORA2 Bacillus cereus Q1: Cell wall biosynthesis
Organism: Bacillus cereus Q1
79 reactions and 57 genes.

- dTDP-4-amino-4,6-dideoxy-D-galactose <=> dTDP-3-oxo-4,6-dideoxy-D-glucose + Ammonium in the cytosol. dTDP-4-amino-4,6-dideoxy-D-glucose ammonia-lyase(dTDP-3-oxo-4,6-dideoxy-D-glucose-forming), encoded by BCQ_RS04980 or WP_000960720.1.
- CMP + 2 H+ + Plasmenylethanolamine <=> 1-Alkenyl-2-acylglycerol + CDP-ethanolamine(1-) in the cytosol. R07384, encoded by BCQ_RS18720 or WP_000893058.1.
- H2O + Plasmenylethanolamine <=> 1-Alkenyl-2-acylglycerol + O-phosphonatoethanaminium(1-) in the cytosol. Plasmenylethanolamine ethanolamine phosphohydrolase, encoded by WP_000731014.1.
- N-Acetyl-beta-D-mannosaminyl-1,4-N-acetyl-D- glucosaminyldiphosphoundecaprenol + 45 CDPglycerol <=> 45 CMP + 45 H+ + Prenol-45n teichoic acid in the cytosol. CDP-glycerol polyglycerophosphate glycerophosphotransferase, no gene assigned.
- 45 D-alanine + 45 ATP + Prenol-45n teichoic acid => 45 AMP + 45 H2O + 45 Diphosphate + Prenol-45n teichoic acid-alanine substituted in the cytosol. D-alanine-polyphosphoribitol ligase, encoded by BCQ_RS07305 and (WP_000807310.1 or BCQ_RS07295) and BCQ_RS07300 and (BCQ_RS07290 or BCQ_RS13540).
- Peptidoglycan polymer (n-1 subunits) + Prenol-45n teichoic acid-alanine substituted <=> glycerol teichoic acid (n=45), linked, D-ala substituted + Undecaprenyl phosphate in the cytosol. Teichoic acid D-alanine substituted export, no gene assigned.
- UDP-N-acetyl-alpha-D-glucosamine(2-) + Undecaprenyl phosphate => UMP + Undecaprenyl diphospho N-acetyl-glucosamine in the cytosol. UDP-N-acetylglucosamine:undecaprenylphosphate N-acetylglucosamine -1-phosphate transferase (EC 2.7.8.33), encoded by BCQ_RS25435.
- H2O + 30 UDP-N-acetyl-D-galactosamine(2-) + 30 UDPglucose <=> minor teichoic acid (acetylgalactosamine glucose phosphate, n=30) + 30 UDP + 30 UMP in the cytosol. Minor teichoic acid synthesis (n=30), no gene assigned.
- UDP-N-acetylmuramoyl-L-alanyl-gamma-D-glutamyl-L-lysyl-D-alanyl-D-alanine + Undecaprenyl phosphate => Undecaprenyl-diphospho-N-acetylmuramoyl-L-alanyl-gamma-D-glutamyl-L-lysyl-D-alanyl-D-alanine + UMP in the cytosol. phospho-N-acetylmuramoyl-pentapeptide-transferase (gamma-glutamate) (EC 2.7.8.13), encoded by WP_000893058.1 or BCQ_RS18720.
- Undecaprenyl-diphospho-N-acetylmuramoyl-L-alanyl-gamma-D-glutamyl-L-lysyl-D-alanyl-D-alanine + UDP-N-acetyl-alpha-D-glucosamine(2-) => H+ + Undecaprenyl-diphospho-N-acetylmuramoyl-(N-acetylglucosamine)-L-alanyl-gamma-D-glutamyl-L-lysyl-D-alanyl-D-alanine + UDP in the cytosol. UDP-N-acetylglucosamine-N-acetylmuramyl-(pentapeptide)pyrophosphoryl-undecaprenol N-acetylglucosamine transferase (EC 2.4.1.227), encoded by BCQ_RS20455 or BCQ_RS18705 or WP_000724749.1 or WP_001265414.1.
- ATP + Ammonium + Undecaprenyl-diphospho-N-acetylmuramoyl-(N-acetylglucosamine)-L-alanyl-gamma-D-glutamyl-L-lysyl-D-alanyl-D-alanine => ADP + H+ + phosphate + Undecaprenyl-diphospho-N-acetylmuramoyl-(N-acetylglucosamine)-L-alanyl-D-isoglutaminyl-L-lysyl-D-alanyl-D-alanine in the cytosol. glutamine synthetase (uaaGgla) (EC 6.3.1.2), encoded by BCQ_RS17715.
- Undecaprenyl phosphate + UDP-N-acetylmuramoyl-L-alanyl-D-glutamyl-meso-2,6-diaminopimeloyl-D-alanyl-D-alanine => Undecaprenyl-diphospho-N-acetylmuramoyl-L-alanyl-D-glutamyl-meso-2,6-diaminopimeloyl-D-alanyl-D-alanine + UMP in the cytosol. phospho-N-acetylmuramoyl-pentapeptide-transferase (meso-2,6-diaminopimelate) (EC 2.7.8.13), encoded by WP_000893058.1 or BCQ_RS18720.
- UDP-N-acetyl-alpha-D-glucosamine(2-) + Undecaprenyl-diphospho-N-acetylmuramoyl-L-alanyl-D-glutamyl-meso-2,6-diaminopimeloyl-D-alanyl-D-alanine => H+ + Undecaprenyl-diphospho-N-acetylmuramoyl-(N-acetylglucosamine)-L-ala-D-glu-meso-2,6-diaminopimeloyl-D-ala-D-ala + UDP in the cytosol. UDP-N-acetylglucosamine-N-acetylmuramyl-(pentapeptide)pyrophosphoryl-undecaprenol N-acetylglucosamine transferase (EC 2.4.1.227), encoded by BCQ_RS20455 or BCQ_RS18705 or WP_001265414.1 or WP_000724749.1.
- ATP + Ammonium + Undecaprenyl-diphospho-N-acetylmuramoyl-(N-acetylglucosamine)-L-ala-D-glu-meso-2,6-diaminopimeloyl-D-ala-D-ala => ADP + H+ + phosphate + Undecaprenyl-diphospho-N-acetylmuramoyl-(N-acetylglucosamine)-L-alanyl-D-glutaminyl-meso-2,6-diaminopimeloyl-D-alanyl-D-alanine in the cytosol. glutamine synthetase (uaagmda) (EC 6.3.1.2), encoded by BCQ_RS17715.
- Peptidoglycan polymer (n-1 subunits) + H+ + Undecaprenyl-diphospho-N-acetylmuramoyl-(N-acetylglucosamine)-L-ala-D-glu-meso-2,6-diaminopimeloyl-D-ala-D-ala => Peptidoglycan polymer (n subunits) + CO2 + Undecaprenyl diphosphate in the cytosol. Peptidoglycan subunit synthesis, encoded by BCQ_RS08205 or BCQ_RS07730 or BCQ_RS26365 or BCQ_RS05715 or BCQ_RS11445.
- H2O + Undecaprenyl diphosphate => H+ + phosphate + Undecaprenyl phosphate in the cytosol. undecaprenyl-diphosphatase (EC 3.6.1.27), encoded by WP_000796243.1 or BCQ_RS12915 or WP_001104267.1 or BCQ_RS03760 or WP_000010587.1 or BCQ_RS07365 or WP_001104979.1.
- Peptidoglycan polymer (n-1 subunits) + Prenol-45n teichoic acid-glucose substituted <=> glycerol teichoic acid (n=45), linked, glucose substituted + Undecaprenyl phosphate in the cytosol. Teichoic acid glucose substituted export, no gene assigned.
- Peptidoglycan polymer (n-1 subunits) + Prenol-45n teichoic acid <=> glycerol teichoic acid (n=45), linked, unsubstituted + Undecaprenyl phosphate in the cytosol. Teichoic acid unsubstituted export, no gene assigned.
- Prenol-45n teichoic acid + 45 UDPglucose <=> 45 H+ + Prenol-45n teichoic acid-glucose substituted + 45 UDP in the cytosol. Polyglycerol-phosphate alpha-glucosyltransferase, encoded by BCQ_RS26590.
- Ethanolamine => Acetaldehyde + Ammonium in the cytosol. Ethanolamine ammonia-lyase (EC 4.3.1.7), encoded by BCQ_RS01705 or WP_000625678.1.
- Acetyl-CoA + D-Glucosamine 1-phosphate => N-Acetyl-D-glucosamine 1-phosphate + CoA + H+ in the cytosol. glucosamine-1-phosphate N-acetyltransferase (EC 2.3.1.157), encoded by 361100.6.46_5_4.peg.
- ATP + Ammonium + Undecaprenyl-diphospho-N-acetylmuramoyl-(N-acetylglucosamine)-L-alanyl-D-glutamyl-L-lysyl-D-alanyl-D-alanine => ADP + H+ + phosphate + Undecaprenyl-diphospho-N-acetylmuramoyl-(N-acetylglucosamine)-L-alanyl-D-glutaminyl-L-lysyl-D-alanyl-D-alanine in the cytosol. glutamine synthetase (uaaAgld) (EC 6.3.1.2), encoded by BCQ_RS17715.
- Glycerol 3-phosphate + fa6coa,Iso-C16:0 CoA Isohexadecanoyl-CoA <=> 1-hexadecanoyl-sn-glycerol 3-phosphate + CoA in the cytosol. Hexadecanoyl(palmitoyl)-glycerol-3-phosphate O-acyltransferase, encoded by (WP_000258965.1 or WP_000610864.1) or (BCQ_RS18410 and BCQ_RS17190).
- 1,2-Diisoheptadecanoyl-sn-glycerol + UDPglucose <=> H+ + Monoglucosyl-1,2 diisoheptadecanoylglycerol + UDP in the cytosol. isoheptadecanoyl-UDP-glucosyltransferase (monoglucosyl), encoded by BCQ_RS02725.
- Monoglucosyl-1,2 diisoheptadecanoylglycerol + UDPglucose <=> Diglucosyl-1,2 diisoheptadecanoylglycerol + H+ + UDP in the cytosol. isoheptadecanoyl-UDP-glucosyltransferase (diglucosyl), encoded by BCQ_RS02725.
- 24 CDPglycerol + Diglucosyl-1,2 diisoheptadecanoylglycerol <=> 24 CMP + 24 H+ + Isoheptadecanoyllipoteichoic acid (n=24), linked, unsubstituted in the cytosol. isoheptadecanoyl-lipoteichoic acid synthesis (n=24), linked, unsubstituted (EC 2.7.8.12), no gene assigned.
- Isoheptadecanoyllipoteichoic acid (n=24), linked, unsubstituted + 24 UDPglucose <=> 24 H+ + Isoheptadecanoyllipoteichoic acid (n=24), linked, glucose substituted + 24 UDP in the cytosol. Isoheptadecanoyl-lipoteichoic acid synthesis n=24 linked glucose substituted, encoded by BCQ_RS26590.
- 24 D-alanine + 24 ATP + Isoheptadecanoyllipoteichoic acid (n=24), linked, unsubstituted => 24 AMP + 24 H2O + Isoheptadecanoyllipoteichoic acid (n=24), linked, D-alanine substituted + 24 Diphosphate in the cytosol. Isoheptadecanoyl-lipoteichoic acid synthesis n=24 unlinked D-alanine substituted, encoded by BCQ_RS13540 or BCQ_RS07290.
- Isoheptadecanoyllipoteichoic acid (n=24), linked, unsubstituted + 24 UDP-N-acetyl-alpha-D-glucosamine(2-) <=> 24 H+ + Isoheptadecanoyllipoteichoic acid (n=24), linked, N-acetyl-D-glucosamine + 24 UDP in the cytosol. isoheptadecanoyl-lipoteichoic acid synthesis (n=24), linked, N-acetylglucosamine substituted (EC 2.7.8.-), encoded by BCQ_RS25435.
- 1,2-Diisopentadecanoyl-sn-glycerol + UDPglucose <=> H+ + Monoglucosyl-1,2 diisopentadecanoylglycerol + UDP in the cytosol. isopentadecanoyl-UDP-glucosyltransferase (monoglucosyl), encoded by BCQ_RS02725.
- Monoglucosyl-1,2 diisopentadecanoylglycerol + UDPglucose <=> Diglucosyl-1,2 diisopentadecanoylglycerol + H+ + UDP in the cytosol. isopentadecanoyl-UDP-glucosyltransferase (diglucosyl), encoded by BCQ_RS02725.
- 1,2-Diisotetradecanoyl-sn-glycerol + UDPglucose <=> H+ + Monoglucosyl-1,2 diisotetradecanoylglycerol + UDP in the cytosol. isotetradecanoyl-UDP-glucosyltransferase (monoglucosyl), encoded by BCQ_RS02725.
- Monoglucosyl-1,2 diisotetradecanoylglycerol + UDPglucose <=> Diglucosyl-1,2 diisotetradecanoylglycerol + H+ + UDP in the cytosol. isotetradecanoyl-UDP-glucosyltransferase (diglucosyl), encoded by BCQ_RS02725.
- 1,2-Diisohexadecanoyl-sn-glycerol + UDPglucose <=> H+ + Monoglucosyl-1,2 diisohexadecanoylglycerol + UDP in the cytosol. isohexadecanoyl-UDP-glucosyltransferase (monoglucosyl), encoded by BCQ_RS02725.
- Monoglucosyl-1,2 diisohexadecanoylglycerol + UDPglucose <=> Diglucosyl-1,2 diisohexadecanoylglycerol + H+ + UDP in the cytosol. isohexadecanoyl-UDP-glucosyltransferase (diglucosyl), encoded by BCQ_RS02725.
- 1,2-Diacyl-sn-glycerol (ditetradecanoyl, n-C14:0) + UDPglucose <=> H+ + Monoglucosyl-1,2 dimyristoylglycerol + UDP in the cytosol. Myristoyl-UDP-glucosyltransferase monoglucosyl, encoded by BCQ_RS02725.
- Monoglucosyl-1,2 dimyristoylglycerol + UDPglucose <=> Diglucosyl-1,2 dimyristoylglycerol + H+ + UDP in the cytosol. Myristoyl-UDP-glucosyltransferase diglucosyl, encoded by BCQ_RS02725.
- D-Glucosamine 1-phosphate <=> D-Glucosamine 6-phosphate in the cytosol. phosphoglucosamine mutase (EC 5.4.2.10), encoded by 361100.6.153_3.peg.
- 1,2-Diacyl-sn-glycerol (dihexadecanoyl, n-C16:0) + UDPglucose <=> H+ + Monoglucosyl-1,2 dipalmitoylglycerol + UDP in the cytosol. Palmitoyl-UDP-glucosyltransferase monoglucosyl, encoded by BCQ_RS02725.
- Monoglucosyl-1,2 dipalmitoylglycerol + UDPglucose <=> Diglucosyl-1,2 dipalmitoylglycerol + H+ + UDP in the cytosol. Palmitoyl-UDP-glucosyltransferase diglucosyl, encoded by BCQ_RS02725.
- Glycerol 3-phosphate + Stearoyl-CoA (n-C18:0CoA) => 1-octadecanoyl-sn-glycerol 3-phosphate + CoA in the cytosol. Stearoyl-glycerol-3-phosphate O-acyltransferase, encoded by (WP_000610864.1 or WP_000258965.1) or (BCQ_RS18410 and BCQ_RS17190).
- 1,2-Diacyl-sn-glycerol (dioctadecanoyl, n-C18:0) + UDPglucose => H+ + Monoglucosyl-1,2 distearoylglycerol + UDP in the cytosol. Stearoyl-UDP-glucosyltransferase monoglucosyl, encoded by BCQ_RS02725.
- Monoglucosyl-1,2 distearoylglycerol + UDPglucose => Diglucosyl-1,2 distearoylglycerol + H+ + UDP in the cytosol. Stearoyl-UDP-glucosyltransferase diglucosyl, encoded by BCQ_RS02725.
- 24 CDPglycerol + Diglucosyl-1,2 distearoylglycerol <=> 24 CMP + 24 H+ + Stearoyllipoteichoic acid (n=24), linked, unsubstituted in the cytosol. stearoyl-lipoteichoic acid synthesis (n=24), linked, unsubstituted (EC 2.7.8.12), no gene assigned.
- Stearoyllipoteichoic acid (n=24), linked, unsubstituted + 24 UDPglucose <=> 24 H+ + Stearoyllipoteichoic acid (n=24), linked, glucose substituted + 24 UDP in the cytosol. Stearoyl-lipoteichoic acsd synthesis n=24 linked glucose substituted, encoded by BCQ_RS26590.
- 24 D-alanine + 24 ATP + Stearoyllipoteichoic acid (n=24), linked, unsubstituted => 24 AMP + 24 H2O + 24 Diphosphate + Stearoyllipoteichoic acid (n=24), linked, D-alanine substituted in the cytosol. Stearoyl-lipoteichoic acid synthesis n=24 unlinked D-alanine substituted, encoded by BCQ_RS07290 or BCQ_RS13540.
- Stearoyllipoteichoic acid (n=24), linked, unsubstituted + 24 UDP-N-acetyl-alpha-D-glucosamine(2-) <=> 24 H+ + Stearoyllipoteichoic acid (n=24), linked, N-acetyl-D-glucosamine + 24 UDP in the cytosol. stearoyl-lipoteichoic acid synthesis (n=24), linked, N-acetylglucosamine substituted (EC 2.7.8.-), encoded by BCQ_RS25435.
- Glycerol 3-phosphate + Tetradecanoyl-CoA (n-C14:0CoA) <=> 1-tetradecanoyl-sn-glycerol 3-phosphate + CoA in the cytosol. Tetradecanoyl-CoA(myristoyl)-glycerol-3-phosphate O-acyltransferase, encoded by (WP_000258965.1 or WP_000610864.1) or (BCQ_RS17190 and BCQ_RS18410).
- dTDP-4-dehydro-6-deoxy-alpha-D-glucose(2-) => dTDP-4-dehydro-6-deoxy-L-mannose(2-) in the cytosol. DTDP-4-Dehydrorhamnose 3, 5-Epimerase (EC 5.1.3.13), encoded by BCQ_RS06470 or WP_000451992.1.
- 24 CDPglycerol + Diglucosyl-1,2 dianteisoheptadecanoylglycerol <=> Anteisoheptadecanoyllipoteichoic acid (n=24), linked, unsubstituted + 24 CMP + 24 H+ in the cytosol. anteisoheptadecanoyl-lipoteichoic acid synthesis (n=24), linked, unsubstituted (EC 2.7.8.12), no gene assigned.
- Anteisoheptadecanoyllipoteichoic acid (n=24), linked, unsubstituted + 24 UDPglucose <=> Anteisoheptadecanoyllipoteichoic acid (n=24), linked, glucose substituted + 24 H+ + 24 UDP in the cytosol. Anteisoheptadecanoyl-lipoteichoic acid synthesis n=24 linked glucose substituted, encoded by BCQ_RS26590.
- Anteisoheptadecanoyllipoteichoic acid (n=24), linked, unsubstituted + 24 D-alanine + 24 ATP => Anteisoheptadecanoyllipoteichoic acid (n=24), linked, D-alanine substituted + 24 AMP + 24 H2O + 24 Diphosphate in the cytosol. Anteisoheptadecanoyl-lipoteichoic acid synthesis n=24 unlinked D-alanine substituted, encoded by BCQ_RS07290 or BCQ_RS13540.
- Anteisoheptadecanoyllipoteichoic acid (n=24), linked, unsubstituted + 24 UDP-N-acetyl-alpha-D-glucosamine(2-) <=> Anteisoheptadecanoyllipoteichoic acid (n=24), linked, N-acetyl-D-glucosamine + 24 H+ + 24 UDP in the cytosol. anteisoheptadecanoyl-lipoteichoic acid synthesis (n=24), linked, N-acetylglucosamine substituted (EC 2.7.8.-), encoded by BCQ_RS25435.
- Myristoyllipoteichoic acid (n=24), linked, unsubstituted + 24 UDPglucose <=> 24 H+ + Myristoyllipoteichoic acid (n=24), linked, glucose substituted + 24 UDP in the cytosol. Myristoyl-lipoteichoic acid synthesis n=24 linked glucose substituted, encoded by BCQ_RS26590.
- Palmitoyllipoteichoic acid (n=24), linked, unsubstituted + 24 UDPglucose <=> 24 H+ + Palmitoyllipoteichoic acid (n=24), linked, glucose substituted + 24 UDP in the cytosol. Palmitoyl-lipoteichoic acid synthesis n=24 linked glucose substituted, encoded by BCQ_RS26590.
- Anteisopentadecanoyllipoteichoic acid (n=24), linked, unsubstituted + 24 UDPglucose <=> Anteisopentadecanoyllipoteichoic acid (n=24), linked, glucose substituted + 24 H+ + 24 UDP in the cytosol. Anteisopentadecanoyl-lipoteichoic acid synthesis n=24 linked glucose substituted, encoded by BCQ_RS26590.
- Isotetradecanoyllipoteichoic acid (n=24), linked, unsubstituted + 24 UDPglucose <=> 24 H+ + Isotetradecanoyllipoteichoic acid (n=24), linked, glucose substituted + 24 UDP in the cytosol. Isotetradecanoyl-lipoteichoic acid synthesis n=24 linked glucose substituted, encoded by BCQ_RS26590.
- Isopentadecanoyllipoteichoic acid (n=24), linked, unsubstituted + 24 UDPglucose <=> 24 H+ + Isopentadecanoyllipoteichoic acid (n=24), linked, glucose substituted + 24 UDP in the cytosol. Isopentadecanoyl-lipoteichoic acid synthesis n=24 linked glucose substituted, encoded by BCQ_RS26590.
- Isohexadecanoyllipoteichoic acid (n=24), linked, unsubstituted + 24 UDPglucose <=> 24 H+ + Isohexadecanoyllipoteichoic acid (n=24), linked, glucose substituted + 24 UDP in the cytosol. Isohexadecanoyl-lipoteichoic acid synthesis n=24 linked glucose substituted, encoded by BCQ_RS26590.
- 24 D-alanine + 24 ATP + Myristoyllipoteichoic acid (n=24), linked, unsubstituted => 24 AMP + 24 H2O + Myristoyllipoteichoic acid (n=24), linked, D-alanine substituted + 24 Diphosphate in the cytosol. Myristoyl-lipoteichoic acid synthesis n=24 unlinked D-alanine substituted, encoded by BCQ_RS07290 or BCQ_RS13540.
- 24 D-alanine + 24 ATP + Palmitoyllipoteichoic acid (n=24), linked, unsubstituted => 24 AMP + 24 H2O + Palmitoyllipoteichoic acid (n=24), linked, D-alanine substituted + 24 Diphosphate in the cytosol. Palmitoyl-lipoteichoic acid synthesis n=24 unlinked D-alanine substituted, encoded by BCQ_RS13540 or BCQ_RS07290.
- Anteisopentadecanoyllipoteichoic acid (n=24), linked, unsubstituted + 24 D-alanine + 24 ATP => Anteisopentadecanoyllipoteichoic acid (n=24), linked, D-alanine substituted + 24 AMP + 24 H2O + 24 Diphosphate in the cytosol. Anteisopentadecanoyl-lipoteichoic acid synthesis n=24 unlinked D-alanine substituted, encoded by BCQ_RS07290 or BCQ_RS13540.
- 24 D-alanine + 24 ATP + Isotetradecanoyllipoteichoic acid (n=24), linked, unsubstituted => 24 AMP + 24 H2O + Isotetradecanoyllipoteichoic acid (n=24), linked, D-alanine substituted + 24 Diphosphate in the cytosol. Isotetradecanoyl-lipoteichoic acid synthesis n=24 unlinked D-alanine substituted, encoded by BCQ_RS13540 or BCQ_RS07290.
- 24 D-alanine + 24 ATP + Isopentadecanoyllipoteichoic acid (n=24), linked, unsubstituted => 24 AMP + 24 H2O + Isopentadecanoyllipoteichoic acid (n=24), linked, D-alanine substituted + 24 Diphosphate in the cytosol. Isopentadecanoyl-lipoteichoic acid synthesis n=24 unlinked D-alanine substituted, encoded by BCQ_RS07290 or BCQ_RS13540.
- 24 D-alanine + 24 ATP + Isohexadecanoyllipoteichoic acid (n=24), linked, unsubstituted => 24 AMP + 24 H2O + Isohexadecanoyllipoteichoic acid (n=24), linked, D-alanine substituted + 24 Diphosphate in the cytosol. Isohexadecanoyl-lipoteichoic acid synthesis n=24 unlinked D-alanine substituted, encoded by BCQ_RS07290 or BCQ_RS13540.
- Myristoyllipoteichoic acid (n=24), linked, unsubstituted + 24 UDP-N-acetyl-alpha-D-glucosamine(2-) <=> 24 H+ + Myristoyllipoteichoic acid (n=24), linked, N-acetyl-D-glucosamine + 24 UDP in the cytosol. myristoyl-lipoteichoic acid synthesis (n=24), linked, N-acetylglucosamine substituted (EC 2.7.8.-), encoded by BCQ_RS25435.
- Palmitoyllipoteichoic acid (n=24), linked, unsubstituted + 24 UDP-N-acetyl-alpha-D-glucosamine(2-) <=> 24 H+ + Palmitoyllipoteichoic acid (n=24), linked, N-acetyl-D-glucosamine + 24 UDP in the cytosol. palmitoyl-lipoteichoic acid synthesis (n=24), linked, N-acetylglucosamine substituted (EC 2.7.8.-), encoded by BCQ_RS25435.
- Anteisopentadecanoyllipoteichoic acid (n=24), linked, unsubstituted + 24 UDP-N-acetyl-alpha-D-glucosamine(2-) <=> Anteisopentadecanoyllipoteichoic acid (n=24), linked, N-acetyl-D-glucosamine + 24 H+ + 24 UDP in the cytosol. anteisopentadecanoyl-lipoteichoic acid synthesis (n=24), linked, N-acetylglucosamine substituted (EC 2.7.8.-), encoded by BCQ_RS25435.
- Isotetradecanoyllipoteichoic acid (n=24), linked, unsubstituted + 24 UDP-N-acetyl-alpha-D-glucosamine(2-) <=> 24 H+ + Isotetradecanoyllipoteichoic acid (n=24), linked, N-acetyl-D-glucosamine + 24 UDP in the cytosol. isotetradecanoyl-lipoteichoic acid synthesis (n=24), linked, N-acetylglucosamine substituted (EC 2.7.8.-), encoded by BCQ_RS25435.
- Isopentadecanoyllipoteichoic acid (n=24), linked, unsubstituted + 24 UDP-N-acetyl-alpha-D-glucosamine(2-) <=> 24 H+ + Isopentadecanoyllipoteichoic acid (n=24), linked, N-acetyl-D-glucosamine + 24 UDP in the cytosol. isopentadecanoyl-lipoteichoic acid synthesis (n=24), linked, N-acetylglucosamine substituted (EC 2.7.8.-), encoded by BCQ_RS25435.
- Isohexadecanoyllipoteichoic acid (n=24), linked, unsubstituted + 24 UDP-N-acetyl-alpha-D-glucosamine(2-) <=> 24 H+ + Isohexadecanoyllipoteichoic acid (n=24), linked, N-acetyl-D-glucosamine + 24 UDP in the cytosol. isohexadecanoyl-lipoteichoic acid synthesis (n=24), linked, N-acetylglucosamine substituted (EC 2.7.8.-), encoded by BCQ_RS25435.
- H+ + NADPH + UDP-N-acetyl-3-O-(1-carboxyvinyl)-D-glucosamine => NADP+ + UDP-N-acetylmuramate in the cytosol. UDP-N-acetylenolpyruvoylglucosamine reductase (EC 1.1.1.158), encoded by BCQ_RS08605 or BCQ_RS18700 or WP_000437039.1 or WP_001057094.1 or BCQ_RS24765 or WP_000946323.1.
- L-alanine + ATP + UDP-N-acetylmuramate => ADP + H+ + phosphate + UDP-N-acetylmuramoyl-L-alanine in the cytosol. UDP-N-acetylmuramoyl-L-alanine synthetase (EC 6.3.2.8), encoded by BCQ_RS22785 or WP_000012488.1.
- ATP + D-Glutamate + UDP-N-acetylmuramoyl-L-alanine => ADP + H+ + phosphate + UDP-N-acetylmuramoyl-L-alanyl-D-glutamate in the cytosol. UDP-N-acetylmuramoyl-L-alanyl-D-glutamate synthetase (EC 6.3.2.9), encoded by BCQ_RS18715 or WP_000860122.1.
- ATP + L-lysine + UDP-N-acetylmuramoyl-L-alanyl-D-glutamate <=> ADP + H+ + phosphate + UDP-N-acetylmuramoyl-L-alanyl-alpha-D-glutamyl-L-lysine in the cytosol. UDP-N-acetylmuramoyl-L-alanyl-D-glutamate:L-lysine ligase, encoded by WP_001206420.1 or BCQ_RS20515.
- meso-2,6-Diaminoheptanedioate + ATP + UDP-N-acetylmuramoyl-L-alanyl-D-glutamate => ADP + H+ + phosphate + UDP-N-acetylmuramoyl-L-alanyl-D-gamma-glutamyl-meso-2,6-diaminopimelate in the cytosol. UDP-N-acetylmuramoyl-L-alanyl-D-glutamyl-meso-2,6-diaminopimelate synthetase (EC 6.3.2.13), encoded by BCQ_RS18725.
- D-Alanyl-D-alanine + ATP + UDP-N-acetylmuramoyl-L-alanyl-D-gamma-glutamyl-meso-2,6-diaminopimelate => ADP + H+ + phosphate + UDP-N-acetylmuramoyl-L-alanyl-D-glutamyl-meso-2,6-diaminopimeloyl-D-alanyl-D-alanine in the cytosol. UDP-N-acetylmuramoyl-L-alanyl-D-glutamyl-meso-2,6-diaminopimeloyl-D-alanyl-D-alanine synthetase (EC 6.3.2.15), no gene assigned.
- Farnesyl diphosphate + 8 Isopentenyl diphosphate => 8 Diphosphate + Undecaprenyl diphosphate in the cytosol. Undecaprenyl diphosphate synthase (EC 2.5.1.31), encoded by BCQ_RS18260.
- 2-Octaprenyl-6-methoxy-1,4-benzoquinone + S-Adenosyl-L-methionine => 2-Octaprenyl-3-methyl-6-methoxy-1,4-benzoquinone + S-Adenosyl-L-homocysteine + H+ in the cytosol. URFGTT (EC 2.1.1.-), encoded by 361100.6.1521_13.peg or 361100.6.2041_13.peg.

Genes: BCQ_RS25435, BCQ_RS04980, WP_000960720.1, BCQ_RS07305, WP_000807310.1, BCQ_RS07295, BCQ_RS07300, BCQ_RS07290, BCQ_RS13540, WP_001206420.1, BCQ_RS20515, BCQ_RS18720, WP_000893058.1, BCQ_RS01705, WP_000625678.1, 361100.6.46_5_4.peg, BCQ_RS17715, WP_000258965.1, WP_000610864.1, BCQ_RS18410, BCQ_RS17190, BCQ_RS02725, BCQ_RS08205, BCQ_RS07730, BCQ_RS26365, BCQ_RS05715, BCQ_RS11445, 361100.6.153_3.peg, BCQ_RS26590, WP_000731014.1, BCQ_RS06470, WP_000451992.1, BCQ_RS18725, BCQ_RS20455, BCQ_RS18705, WP_000724749.1, WP_001265414.1, BCQ_RS18715, WP_000860122.1, BCQ_RS22785, WP_000012488.1, BCQ_RS08605, BCQ_RS18700, WP_000437039.1, WP_001057094.1, BCQ_RS24765, WP_000946323.1, WP_000796243.1, BCQ_RS12915, WP_001104267.1, BCQ_RS03760, WP_000010587.1, BCQ_RS07365, WP_001104979.1, BCQ_RS18260, 361100.6.1521_13.peg, 361100.6.2041_13.peg